868129.3 (emmamglass/ProbioticsAndWomensHealth): Steroid biosynthesis
Organism: Prevotella bivia DSM 20514
4 reactions and 1 gene.
The model file names no subsystems; reactions are grouped by the subsystem or pathway that their identifiers have in BiGG, VMH, KEGG or MetaCyc, so a group may be only a fragment of its pathway.
Gene identifiers with a prefix, such as hhy:Halhy_6584, appear to be sequence matches in KEGG and can belong to other species.

reaction | equation | compartment | EC | gene rule | PMID
5alpha-cholest-7-en-3beta-ol, NAD(P)H:oxygen 5-oxidoreductase | Episterol + NADP ⇌ 5-Dehydroepisterol + NADPH + H+ | cytosol | 1.14.21.6 | hhy:Halhy_6584 | -
R07491 | Episterol ⇌ 2 H+ + 5-Dehydroepisterol | cytosol | 1.14.21.6, 1.3.3.- | hhy:Halhy_6584 | -
rxn07317 | delta7-Avenasterol ⇌ 5-Dehydroavenasterol + 2 H+ | cytosol | 1.14.21.6 | hhy:Halhy_6584 | -
Delta7-Sterol-C5(6)-Desaturase | Lathosterol + NADPH + O2 + H+ → Provitamin D3 + 2 H2O + NADP | cytosol | 1.14.21.6 | hhy:Halhy_6584 | -